Butanoate metabolism in an organism or community that the file does not name
Subsystem of 644 (emmaatlls/git_repository_emma), a genome-scale metabolic model of an organism or community that the file does not name. It holds 14 reactions and 19 genes.
The model file names no subsystems; reactions are grouped by the subsystem or pathway that their identifiers have in BiGG, VMH, KEGG or MetaCyc, so a group may be only a fragment of its pathway.

- (R)-3-Hydroxybutanoate + NAD+ ⇌ Acetoacetate + H+ + NADH in the cytosol. 3-HYDROXYBUTYRATE-DEHYDROGENASE-RXN (EC 1.1.1.30), encoded by JMCDPC_02970 or JMCDPC_03606.
- Butanal + H+ + NADH ⇌ 1-Butanol + NAD+ in the cytosol. Butanol synthase (EC 1.1.1.-), encoded by JMCDPC_01153 or JMCDPC_03261 or JMCDPC_03384 or JMCDPC_04466.
- Butanal + H+ + NADPH → 1-Butanol + NADP+ in the cytosol. Butanol synthase (NADPH) (EC 1.1.1.-, 1.1.1.1, 1.1.1.188, 1.1.1.2, 1.1.1.21), no gene assigned.
- Acetoacetyl-CoA + H+ + NADPH ⇌ (S)-3-Hydroxybutanoyl-CoA + NADP+ in the cytosol. 3-Hydroxybutanoyl-CoA:NADP+ oxidoreductase (EC 1.1.1.157, 1.1.1.35), encoded by JMCDPC_02495.
- CO2 + H2O ⇌ H+ + Bicarbonate in the cytosol. HCO3 equilibration reaction (EC 4.2.1.1), encoded by JMCDPC_00861 or JMCDPC_04658 (can also be spontaneous).
- Hydroxymethylglutaryl CoA → Acetoacetate + Acetyl-CoA in the cytosol. HMGL_2, encoded by JMCDPC_00417 or JMCDPC_00981 or JMCDPC_01150 or JMCDPC_01157 or JMCDPC_04640.
- Acetaldehyde + Acetyl-CoA + H+ + NADH ⇌ S-acetoin + CoA + NAD+ in the cytosol. AAAN, no gene assigned.
- Crotonoyl-CoA + H+ + NADPH → Butanoyl-CoA + NADP+ in the cytosol. T2ECR, encoded by JMCDPC_00939 or JMCDPC_01156.
- Butanoyl-CoA + Phosphate ⇌ Butanoyl phosphate + CoA in the cytosol. Phosphate butyryltransferase (EC 2.3.1.19), encoded by JMCDPC_02642.
- 4 H+ + Vinylacetyl-CoA ⇌ Crotonyl-CoA in the cytosol. VACOAI_2, no gene assigned.
- R Acetoin + NAD+ → Diacetyl + H+ + NADH in the cytosol. Acetoin dehydrogenase (EC 1.1.1.303), encoded by JMCDPC_00129.
- Diacetyl + NADH + H+ → R Acetoin + NAD+ in the cytosol. ACTD_1, encoded by JMCDPC_03061.
- R Acetoin + NADP+ → Diacetyl + H+ + NADPH in the cytosol. Acetoin dehydrogenase, encoded by JMCDPC_00129.
- Diacetyl + NADH + H+ → S-acetoin + NAD+ in the cytosol. SAOR, encoded by JMCDPC_03061.